Histidine metabolism in Streptococcus pyogenes MGAS10394
Subsystem of AGORA2 Streptococcus pyogenes MGAS10394, a genome-scale metabolic model of Streptococcus pyogenes MGAS10394, version 2.01. It holds 5 reactions and 3 genes.

1. Histidase, EC 4.3.1.3
   L-histidine => Ammonium + Urocanate  (cytosol)

2. Urocanase, EC 4.2.1.49
   H2O + Urocanate => 4-Imidazolone-5-propanoate  (cytosol)
   Genes: M6_RS08850

3. Imidazolonepropionase, EC 3.5.2.7
   4-Imidazolone-5-propanoate + H2O => N-Formimidoyl-L-glutamate + H+  (cytosol)
   Genes: M6_RS08845

4. formimidoylglutamase, EC 3.5.3.8
   N-Formimidoyl-L-glutamate + H2O + H+ => Formamide + L-glutamate  (cytosol)
   Genes: M6_RS08885

5. Glutamate Formimidoyltransferase, EC 2.1.2.5, 4.3.1.4
   N-Formimidoyl-L-glutamate + H+ + 5,6,7,8-Tetrahydrofolate => 5-Formiminotetrahydrofolate + L-glutamate  (cytosol)